One subsystem of Escherichia coli UTI89 UPEC (Bhagyasri20/ScRNA_seq), a genome-scale metabolic model of Escherichia coli UTI89: 4 reactions and 2 genes.
The model file names no subsystems; reactions are grouped by the subsystem or pathway that their identifiers have in BiGG, VMH, KEGG or MetaCyc, so a group may be only a fragment of its pathway.

1. Methylmalonyl-CoA mutase
   Succinyl-CoA <-> (R)-methylmalonyl-CoA(5-)  (cytosol)
   Genes: 364106.8.peg.3275

2. 2-methylisocitrate dehydratase
   (Z)-but-2-ene-1,2,3-tricarboxylate + H2O -> (2S,3R)-3-hydroxybutane-1,2,3-tricarboxylate  (cytosol)

3. Propanoate:CoA ligase (AMP-forming) irreversible
   H+ + ATP-energy + Propionate -> Diphosphate + Propinol adenylate  (cytosol)
   Genes: 364106.8.peg.4535

4. Propinol Adenylate:Coa Ligase (AMP-Forming) Ec:6.2.1.17 Ec:6.2.1.1
   CoA + Propinol adenylate <-> H+ + AMP + Propionyl-CoA  (cytosol)
   Genes: 364106.8.peg.4535

Genes: 364106.8.peg.4535, 364106.8.peg.3275

Subsystem: Propanoate metabolism